A KEGG organism pathway
Organism: Metabacillus sediminis (Prokaryotes > Bacteria > Bacilli > Metabacillus)
The steps and any description are KEGG's general ones. This genome's genes are matched to them by orthology.
Only part of this genome's gene assignments is listed here.

[Reaction sequence 1 (genes listed for only part of it)]
1. D-Fructose 6-phosphate => D-Glucosamine 6-phosphate. Reaction R00768.
2. D-Glucosamine 6-phosphate => alpha-D-Glucosamine 1-phosphate. alpha-D-Glucosamine 1-phosphate <=> D-Glucosamine 6-phosphate (R02060, EC 5.4.2.10). Catalysed by phosphoglucosamine mutase: glmM (WCV65_01065).
3. alpha-D-Glucosamine 1-phosphate => N-Acetyl-alpha-D-glucosamine 1-phosphate. Acetyl-CoA + alpha-D-Glucosamine 1-phosphate <=> CoA + N-Acetyl-alpha-D-glucosamine 1-phosphate (R05332, EC 2.3.1.157). Catalysed by bifunctional UDP-N-acetylglucosamine pyrophosphorylase / glucosamine-1-phosphate N-acetyltransferase: glmU (WCV65_00340).
4. N-Acetyl-alpha-D-glucosamine 1-phosphate => UDP-N-acetyl-alpha-D-glucosamine. UTP + N-Acetyl-alpha-D-glucosamine 1-phosphate <=> Diphosphate + UDP-N-acetyl-alpha-D-glucosamine (R00416, EC 2.7.7.23). Catalysed by bifunctional UDP-N-acetylglucosamine pyrophosphorylase / glucosamine-1-phosphate N-acetyltransferase: glmU.
5. UDP-N-acetyl-alpha-D-glucosamine => UDP-N-acetyl-3-(1-carboxyvinyl)-D-glucosamine. Phosphoenolpyruvate + UDP-N-acetyl-alpha-D-glucosamine <=> UDP-N-acetyl-3-(1-carboxyvinyl)-D-glucosamine + Orthophosphate (R00660, EC 2.5.1.7). Catalysed by UDP-N-acetylglucosamine 1-carboxyvinyltransferase: murA (WCV65_19715).
6. UDP-N-acetyl-3-(1-carboxyvinyl)-D-glucosamine => UDP-N-acetylmuramate. UDP-N-acetylmuramate + NAD+ <=> UDP-N-acetyl-3-(1-carboxyvinyl)-D-glucosamine + NADH + H+ (R03191, EC 1.3.1.98). Catalysed by UDP-N-acetylmuramate dehydrogenase: murB (WCV65_09370). Alternatively: UDP-N-acetylmuramate + NADP+ <=> UDP-N-acetyl-3-(1-carboxyvinyl)-D-glucosamine + NADPH + H+ (R03192, EC 1.3.1.98). Catalysed by UDP-N-acetylmuramate dehydrogenase: murB.

[Reaction sequence 2]
1. UDP-N-acetyl-alpha-D-glucosamine => UDP-2-acetamido-2,6-dideoxy-beta-L-arabino-hexos-4-ulose. UDP-N-acetyl-alpha-D-glucosamine <=> UDP-2-acetamido-2,6-dideoxy-beta-L-arabino-hexos-4-ulose + H2O (R09697, EC 4.2.1.115). Catalysed by UDP-N-acetylglucosamine 4,6-dehydratase: WCV65_11560, WCV65_19500.
2. UDP-2-acetamido-2,6-dideoxy-beta-L-arabino-hexos-4-ulose <=> UDP-2-acetamido-2,6-dideoxy-beta-L-lyxo-4-hexulose (R12553, EC 1.1.1.367). Catalysed by UDP-2-acetamido-2,6-beta-L-arabino-hexul-4-ose reductase: WCV65_19495.
3. UDP-2-acetamido-2,6-dideoxy-beta-L-lyxo-4-hexulose => UDP-2-acetamido-2,6-dideoxy-beta-L-talose. UDP-2-acetamido-2,6-dideoxy-beta-L-lyxo-4-hexulose + NADPH + H+ <=> UDP-2-acetamido-2,6-dideoxy-beta-L-talose + NADP+ (R12552, EC 1.1.1.367). Catalysed by UDP-2-acetamido-2,6-beta-L-arabino-hexul-4-ose reductase: WCV65_19495.
4. UDP-2-acetamido-2,6-dideoxy-beta-L-talose <=> UDP-N-acetyl-beta-L-fucosamine (R10676, EC 5.1.3.28). Catalysed by UDP-N-acetyl-L-fucosamine synthase: wecB (WCV65_19490).

[Reaction sequence 3 (genes listed for only part of it)]
1. alpha-D-Glucose => alpha-D-Glucose 6-phosphate. ATP + alpha-D-Glucose <=> ADP + alpha-D-Glucose 6-phosphate (R01786, EC 2.7.1.2). Catalysed by glucokinase: WCV65_13470.
2. alpha-D-Glucose 6-phosphate => D-Glucose 1-phosphate. Reaction R00959.
3. D-Glucose 1-phosphate => UDP-glucose. UTP + D-Glucose 1-phosphate <=> Diphosphate + UDP-glucose (R00289, EC 2.7.7.9). Catalysed by UTP--glucose-1-phosphate uridylyltransferase: galU (WCV65_17785), galU (WCV65_19000).

[Further reactions]
  D-glycero-beta-D-manno-Heptose 1,7-bisphosphate => D-glycero-beta-D-manno-Heptose 1-phosphate. D-glycero-beta-D-manno-Heptose 1,7-bisphosphate + H2O <=> D-glycero-beta-D-manno-Heptose 1-phosphate + Orthophosphate (R05647, EC 3.1.3.82). Catalysed by D-glycero-D-manno-heptose 1,7-bisphosphate phosphatase: WCV65_07540.
  UDP-2,3-diacetamido-2,3-dideoxy-alpha-D-glucuronate <=> UDP-2,3-diacetamido-2,3-dideoxy-alpha-D-mannuronate (R09600, EC 5.1.3.23). Catalysed by UDP-GlcNAc3NAcA epimerase: wecB (WCV65_18880).
  D-glycero-alpha-D-manno-Heptose 1,7-bisphosphate => D-glycero-alpha-D-manno-Heptose 1-phosphate. D-glycero-alpha-D-manno-Heptose 1,7-bisphosphate + H2O <=> D-glycero-alpha-D-manno-Heptose 1-phosphate + Orthophosphate (R09771, EC 3.1.3.83). Catalysed by D-glycero-D-manno-heptose 1,7-bisphosphate phosphatase: WCV65_07540.
  alpha-D-Galactose 1-phosphate => UDP-alpha-D-galactose. UDP-glucose + alpha-D-Galactose 1-phosphate <=> D-Glucose 1-phosphate + UDP-alpha-D-galactose (R00955, EC 2.7.7.12). Catalysed by UDPglucose--hexose-1-phosphate uridylyltransferase: galT (WCV65_20205).
  UDP-N-acetyl-alpha-D-glucosamine <=> UDP-N-acetyl-D-mannosamine (R00420, EC 5.1.3.14). Catalysed by UDP-N-acetylglucosamine 2-epimerase (non-hydrolysing): wecB (WCV65_11510), wecB (WCV65_11565).
  D-Glucose 1-phosphate => ADP-glucose. ATP + D-Glucose 1-phosphate <=> Diphosphate + ADP-glucose (R00948, EC 2.7.7.27). Catalysed by glucose-1-phosphate adenylyltransferase: WCV65_16255.

Name of this pathway: Biosynthesis of nucleotide sugars - Metabacillus sediminis
KEGG pathway msee01250
Class: Pathway map

[Modules complete in this genome]
  UDP-Glc biosynthesis, Glc => UDP-Glc (M00549)
  UDP-Gal biosynthesis, Gal => UDP-Gal (M00554)
  UDP-L-FucNAc biosynthesis, UDP-GlcNAc => UDP-L-FucNAc (M00923)
  UDP-GlcNAc biosynthesis, prokaryotes, Fru-6P => UDP-GlcNAc (M00909)
  UDP-MurNAc biosynthesis, Fru-6P => UDP-MurNAc (M00995)
